Transport, Outer Membrane in Olsenella umbonata KHGC19
Subsystem of EMBL GEMs Olsenella umbonata KHGC19, a genome-scale metabolic model of Olsenella umbonata KHGC19. It holds 5 reactions and 2 genes.
The model file names no subsystems; reactions are grouped by the subsystem or pathway that their identifiers have in BiGG, VMH, KEGG or MetaCyc, so a group may be only a fragment of its pathway.

reaction | equation | compartment | EC | gene rule | PMID
3OXOADPt LPAREN ex RPAREN | 3-Oxoadipate [extracellular space] ⇌ 3-Oxoadipate [periplasm] | several | - | - | -
Fe-enterobactin transport via ton system (extracellular) | Fe-enterobactin [extracellular space] + H+ [periplasm] → H+ [cytosol] + Fe-enterobactin [periplasm] | several | - | - | -
4-hydroxyphenylacetate transport via diffusion (extracellular to periplasm) | 4-Hydroxyphenylacetate [extracellular space] ⇌ 4-Hydroxyphenylacetate [periplasm] | several | - | WP_078686712.1 or WP_091007717.1 | -
MaltoseMaltotriose transport via diffusion (extracellular to periplasm) irreversible | Maltose [extracellular space] → Maltose [periplasm] | several | - | - | -
Salmochelin S4 Fe III transport via ton system extracellular | H+ [periplasm] + Salmochelin-S4-Fe-III [extracellular space] → H+ [cytosol] + Salmochelin-S4-Fe-III [periplasm] | several | - | - | -

Genes: WP_078686712.1, WP_091007717.1